# De Novo Triacylglycerol Biosynthesis TG(14:0/24:0/22:1(13Z)) (SMP0016369, PW017244)

Organism: Homo sapiens
Category: Metabolite Pathway / Metabolic

## Description
A triglyceride (TG, triacylglycerol, TAG, or triacylglyceride) is an ester derived from glycerol and three fatty acids. Triglycerides are the main constituents of body fat in humans and other animals, as well as vegetable fat. They are also present in the blood to enable the bidirectional transference of adipose fat and blood glucose from the liver, and are a major component of human skin oils. (Wikipedia) De novo biosynthesis of triglycerides is also known as the phosphatidic acid pathway, and it is mainly associated with the liver and adipose tissue. All membrane-localized enzymes are coloured dark green in the image. First, dihydroxyacetone phosphate (or glycerone phosphate) from glycolysis is used by the cytosolic enzyme glycerol-3-phosphate dehydrogenase [NAD(+)] to synthesize sn-glycerol 3-phosphate. Second, the mitochondrial outer membrane enzyme glycerol-3-phosphate acyltransferase esterifies an acyl-group to the sn-1 position of sn-glycerol 3-phosphate to form 1-acyl-sn-glycerol 3-phosphate (lysophosphatidic acid or LPA). The next three steps are localized to the endoplasmic reticulum membrane. The enzyme 1-acyl-sn-glycerol-3-phosphate acyltransferase converts LPA into phosphatidic acid (1,2-diacyl-sn-glycerol 3-phosphate) by esterifying an acyl-group to the sn-2 position of the glycerol backbone. Next, magnesium-dependent phosphatidate phosphatase catalyzes the conversion of phosphatidic acid into diacylglycerol. Last, the enzyme diacylglycerol O-acyltransferase synthesizes triacylglycerol from diacylglycerol and a fatty acyl-CoA.

## Proteins
Glycerol-3-phosphate acyltransferase 1, mitochondrial (GPAM, Q9HCL2); Glycerol-3-phosphate dehydrogenase [NAD(+)], cytoplasmic (GPD1, P21695); 1-acyl-sn-glycerol-3-phosphate acyltransferase alpha (AGPAT1, Q99943); Diacylglycerol O-acyltransferase 1 (DGAT1, O75907); Phosphatidate phosphatase LPIN1 (LPIN1, Q14693)

## Metabolites
Coenzyme A; DG(14:0/24:0/0:0); Dihydroxyacetone phosphate; Erucoyl-CoA; Glycerol 3-phosphate; Hydrogen Ion; LPA(14:0/0:0); NAD; NADH; PA(14:0/24:0); Phosphate; TG(14:0/24:0/22:1(13Z)); Tetracosanoyl-CoA; Tetradecanoyl-CoA; Water

## Reactions
1. NADH + Dihydroxyacetone phosphate + Hydrogen Ion => NAD + Glycerol 3-phosphate; catalysed by Glycerol-3-phosphate dehydrogenase [NAD(+)], cytoplasmic (GPD1)
2. Tetradecanoyl-CoA + Glycerol 3-phosphate => Coenzyme A + LPA(14:0/0:0); catalysed by Glycerol-3-phosphate acyltransferase 1, mitochondrial (GPAM)
3. Tetracosanoyl-CoA + LPA(14:0/0:0) => Coenzyme A + PA(14:0/24:0); catalysed by 1-acyl-sn-glycerol-3-phosphate acyltransferase alpha (AGPAT1)
4. Water + PA(14:0/24:0) => DG(14:0/24:0/0:0) + Phosphate; catalysed by Phosphatidate phosphatase LPIN1 (LPIN1)
5. DG(14:0/24:0/0:0) + Erucoyl-CoA => TG(14:0/24:0/22:1(13Z)) + Coenzyme A; catalysed by Diacylglycerol O-acyltransferase 1 (DGAT1)

## Linked pathways
Glycolysis via Dihydroxyacetone phosphate

## References
PMID 18238778, PMID 21873652, PMID 16214399, PMID 8944226, PMID 24549054, PMID 7772607, PMID 14702039, PMID 17974005